Biotin metabolism in Enterococcus faecalis ATCC 29200
Subsystem of AGORA2 Enterococcus faecalis ATCC 29200, a genome-scale metabolic model of Enterococcus faecalis ATCC 29200, version 2.01. It holds 5 reactions and 8 genes.

- L-alanine + H+ + Pimeloyl-CoA <-> 8-Amino-7-oxononanoate + CO2 + CoA in the cytosol. 8-amino-7-oxononanoate synthase (EC 2.3.1.47), no gene assigned.
- 8-Amino-7-oxononanoate + S-Adenosyl-L-methionine <-> S-Adenosyl-4-methylthio-2-oxobutanoate + 7,8-Diaminononanoate in the cytosol. adenosylmethionine-8-amino-7-oxononanoate transaminase (EC 2.6.1.62), encoded by 525271.4.2190.peg.
- Biotin amide + H2O <-> Biotin + Ammonium in the cytosol. Biotin-amide amidohydrolase, encoded by UMK_RS14910 or UMK_RS17690.
- Holocarboxylase (biotin covalent bound to Lys residue of apoC) + ATP + Bicarbonate -> ADP + Carboxybiotin-carboxyl-carrier protein + H+ + phosphate in the cytosol. biotin-carboxyl-carrier-protein:carbon-dioxide ligase (ADP-forming), encoded by (UMK_RS17930 and unknown gene and UMK_RS16295 and UMK_RS16305) or (WP_002382795.1 or WP_002357269.1).
- Biocytin + H2O -> Biotin + L-lysine in the cytosol. Biotinidase (Biotin) (EC 3.5.1.12), encoded by UMK_RS17690 or UMK_RS14910.